# Inositol phosphate metabolism - Xanthomonas citri pv. citri UI7
KEGG pathway xcu00562
Organism: Xanthomonas citri pv. citri UI7 (Prokaryotes > Bacteria > other Gammaproteobacteria > Xanthomonas)
Projected from a reference pathway through KEGG orthologs, so not all of it need apply to this organism.
Class: Metabolism > Carbohydrate metabolism

[Reactions]
1D-myo-Inositol 3-phosphate => myo-Inositol. 1D-myo-Inositol 3-phosphate + H2O <=> myo-Inositol + Orthophosphate (R01187, EC 3.1.3.25). Catalysed by myo-inositol-1(or 4)-monophosphatase: J159_02545.
1-Phosphatidyl-D-myo-inositol => Inositol 1-phosphate. 1-Phosphatidyl-D-myo-inositol + H2O <=> Inositol 1-phosphate + 1,2-Diacyl-sn-glycerol (R03332, EC 3.1.4.3). Catalysed by phospholipase C: J159_01147, J159_03317.
Inositol 1-phosphate => myo-Inositol. Inositol 1-phosphate + H2O <=> myo-Inositol + Orthophosphate (R01185, EC 3.1.3.25). Catalysed by myo-inositol-1(or 4)-monophosphatase: J159_02545.
3-Oxopropanoate => Acetyl-CoA. 3-Oxopropanoate + CoA + NAD+ <=> Acetyl-CoA + CO2 + NADH + H+ (R00705, EC 1.2.1.18, 1.2.1.27). Catalysed by malonate-semialdehyde dehydrogenase (acetylating) / methylmalonate-semialdehyde dehydrogenase: J159_01452.
3-Oxopropanoate => Acetyl-CoA. 3-Oxopropanoate + CoA + NADP+ <=> Acetyl-CoA + CO2 + NADPH + H+ (R00706, EC 1.2.1.18). Catalysed by malonate-semialdehyde dehydrogenase (acetylating) / methylmalonate-semialdehyde dehydrogenase: J159_01452.
Glycerone phosphate => D-Glyceraldehyde 3-phosphate. D-Glyceraldehyde 3-phosphate <=> Glycerone phosphate (R01015, EC 5.3.1.1). Catalysed by triosephosphate isomerase (TIM): J159_02870.
myo-Inositol 4-phosphate => myo-Inositol. myo-Inositol 4-phosphate + H2O <=> myo-Inositol + Orthophosphate (R01186, EC 3.1.3.25). Catalysed by myo-inositol-1(or 4)-monophosphatase: J159_02545.
Phytic acid => D-myo-Inositol 1,2,4,5,6-pentakisphosphate. Phytic acid + H2O <=> D-myo-Inositol 1,2,4,5,6-pentakisphosphate + Orthophosphate (R03371, EC 3.1.3.8). Catalysed by 3-phytase: J159_02682.
Phytic acid => Inositol 1,2,3,5,6-pentakisphosphate. Phytic acid + H2O <=> Inositol 1,2,3,5,6-pentakisphosphate + Orthophosphate (R03372, EC 3.1.3.26). Catalysed by 4-phytase / acid phosphatase: J159_04260, J159_00675, J159_00935.
